One subsystem of Geobacter_metallireducens_GS-15_SEED_model (yw595/SEED), a genome-scale metabolic model of Geobacter metallireducens: 5 reactions and 6 genes.

1. Sedoheptulose-7-phosphate:D-glyceraldehyde-3-phosphate, EC 2.2.1.2
   Glyceraldehyde3-phosphate + Sedoheptulose7-phosphate <-> D-fructose-6-phosphate + D-Erythrose4-phosphate  (cytosol)
   Genes: peg.525

2. D-Fructose 6-phosphate:D-glyceraldehyde-3-phosphate glycolaldehyde, EC 2.2.1.1
   D-fructose-6-phosphate + Glyceraldehyde3-phosphate <-> D-Xylulose5-phosphate + D-Erythrose4-phosphate  (cytosol)
   Genes: (peg.209) or (peg.579 and peg.580)

3. D-Ribulose-5-phosphate 3-epimerase, EC 5.1.3.1
   D-Ribulose5-phosphate <-> D-Xylulose5-phosphate  (cytosol)
   Genes: peg.130

4. Sedoheptulose-7-phosphate:D-glyceraldehyde-3-phosphate, EC 2.2.1.1
   Glyceraldehyde3-phosphate + Sedoheptulose7-phosphate <-> ribose-5-phosphate + D-Xylulose5-phosphate  (cytosol)
   Genes: (peg.209) or (peg.579 and peg.580)

5. beta-D-Glucose-6-phosphate:NADP+ 1-oxoreductase, EC 1.1.1.49
   NADP + beta-D-Glucose 6-phosphate <-> NADPH + H+ + 6-phospho-D-glucono-1-5-lactone  (cytosol)
   Genes: peg.2973

Genes: peg.209, peg.579, peg.580, peg.525, peg.130, peg.2973

Subsystem: Pentose phosphate pathway